One subsystem of Path2Models BMID000000141203, a genome-scale metabolic model of Haemophilus somnus (strain 2336): 3 reactions and 5 genes.
The model assigns no subsystems; reactions are grouped by the KEGG pathway of their KEGG reaction, so a group may be only a fragment of its pathway. Arrows are two-way because the pipeline did not curate directions.

1. 5,10-Methylenetetrahydrofolate:glycine hydroxymethyltransferase, EC 2.1.2.1
   (6R)-5,10-methylenetetrahydrofolate + H2O + glycine ⇌ L-serine + (6S)-5,6,7,8-tetrahydrofolate  (intracellular)
   Genes: glyA or MetaCyc_GHWT_392_MONOMER

2. L-aspartate:ammonia ligase (AMP-forming), EC 6.3.1.1, 6.3.5.4
   H(+) + diphosphate(3-) + AMP + L-asparagine zwitterion ⇌ NH4(+) + ATP + L-aspartate(1-)  (intracellular)
   Genes: asnA or MetaCyc_GHWT_613_MONOMER

3. L-Asparagine amidohydrolase, EC 3.5.1.1, 3.5.1.38, 3.5.5.4
   NH4(+) + L-aspartate(1-) ⇌ L-asparagine zwitterion + H2O  (intracellular)
   Genes: asnA or MetaCyc_GHWT_468_MONOMER

Genes: asnA, MetaCyc_GHWT_613_MONOMER, glyA, MetaCyc_GHWT_392_MONOMER, MetaCyc_GHWT_468_MONOMER

Subsystem: Cyanoamino acid metabolism